One subsystem of Path2Models BMID000000142630, a genome-scale metabolic model of Bacillus subtilis subsp. natto (strain BEST195): 5 reactions and 7 genes.
The model assigns no subsystems; reactions are grouped by the KEGG pathway of their KEGG reaction, so a group may be only a fragment of its pathway. Arrows are two-way because the pipeline did not curate directions.

1. (S)-3-Hydroxybutanoyl-CoA hydro-lyase, EC 4.2.1.-, 4.2.1.116, 4.2.1.17, 4.2.1.55
   H2O + crotonoyl-CoA(4-) <-> (S)-3-hydroxybutanoyl-CoA(4-)  (intracellular)
   Genes: BSNT_04166
   KEGG R03026

2. (S)-3-Hydroxybutanoyl-CoA:NADP+ oxidoreductase, EC 1.1.1.157, 1.1.1.35
   H(+) + acetoacetyl-CoA(4-) + NADPH <-> (S)-3-hydroxybutanoyl-CoA(4-) + NADP(+)  (intracellular)
   Genes: BSNT_03596 or BSNT_04868
   KEGG R01976

3. Acetyl-CoA:acetyl-CoA C-acetyltransferase, EC 2.3.1.16, 2.3.1.9
   CoA + acetoacetyl-CoA(4-) <-> 2 acetyl-CoA(4-)  (intracellular)
   Genes: BSNT_01757 or BSNT_03598
   KEGG R00238

4. 4-Carboxymuconolactone carboxy-lyase, EC 4.1.1.44
   H(+) + 2-(carboxylatomethyl)-5-oxo-2,5-dihydro-2-furoate(2-) <-> CO(2) + 5-oxo-4,5-dihydro-2-furylacetate  (intracellular)
   Genes: BSNT_03915
   KEGG R03470

5. R03966, EC 5.3.2.-, 5.3.2.6
   (3E)-2-oxohex-3-enedioate <-> (3E)-2-oxohex-3-enedioate  (intracellular)
   Genes: BSNT_05741
   KEGG R03966

Genes: BSNT_04166, BSNT_01757, BSNT_03598, BSNT_03915, BSNT_03596, BSNT_04868, BSNT_05741

Subsystem: Benzoate degradation